One subsystem of Ralstonia solanacearum (kerima01/FluxAnalysis_Ralstonia), a genome-scale metabolic model of Ralstonia solanacearum: 3 reactions and 4 genes.

1. PS GlcNAc RS deacetylase
   H2O + Polysaccharide poly 1 6 GlcNac involved in biofilm → Acetate + Polysaccharide poly 1 6 GlcNac activated involved in biofilm  (periplasm)
   Genes: RSp0287

2. Ralstonia solanacearum Polysaccharide involved in biofilm
   10 UDPglucose → 10 proton H + 10 UDP + Ralstonia solanacearum Polysaccharide involved in biofilm  (cytoplasm)
   Genes: RSc2271 and RSc2270

3. Ralstonia solanacearum Polysaccharide poly 1 6 GlcNac involved in biofilm
   10 UDP N acetyl D glucosamine → 10 proton H + Polysaccharide poly 1 6 GlcNac involved in biofilm + 10 UDP  (cytoplasm)
   Genes: RSp0288

Genes: RSp0287, RSc2271, RSc2270, RSp0288

Subsystem: Macromolecule biosynthesis polysaccharide Biofilm Formation